One subsystem of Brevundimonas-naejangsanensis (paromita98/RECONSTRUCTION-OF-GENOME-SCALE-METABOLIC-MODEL), a genome-scale metabolic model of Brevundimonas naejangsanensis: 5 reactions and 1 gene.

1. L-Ornithine:2-oxo-acid aminotransferase, EC 2.6.1.13
   2-Oxoglutarate + Ornithine <=> L-Glutamate + L-Glutamate5-semialdehyde  (cytosol)

2. L-glutamate 5-semialdehyde dehydratase (spontaneous)
   L-Glutamate5-semialdehyde => H2O + H+ + 1-Pyrroline-5-carboxylate  (cytosol)

3. L-ornithine:2-oxoglutarate aminotransferase, EC 2.6.1.13
   2-Oxoglutarate + Ornithine => H2O + H+ + L-Glutamate + 3,4-Dihydro-2H-Pyrrole-2-carboxylate  (cytosol)

4. Carbamoyl-phosphate:L-ornithine carbamoyltransferase, EC 2.1.3.3
   Carbamoylphosphate + Ornithine => Phosphate + H+ + Citrulline  (cytosol)

5. proline oxidase, EC 1.5.5.2
   L-Proline + Ubiquinone-8 => H+ + 1-Pyrroline-5-carboxylate + Ubiquinol-8  (cytosol)
   Genes: NZ_CP032707_1_671763_668809

Subsystem: PWY-8187